One subsystem of Lactobacillus rhamnosus strain 979_LRHA (Tjmoutinho/Lactobacillus), a genome-scale metabolic model of Lacticaseibacillus rhamnosus: 4 reactions and 2 genes.
The model file names no subsystems; reactions are grouped by the subsystem or pathway that their identifiers have in BiGG, VMH, KEGG or MetaCyc, so a group may be only a fragment of its pathway.

- NADH + H+ + Dihydrobiopterin ⇌ NAD + Tetrahydrobiopterin in the cytosol. 5,6,7,8-tetrahydrobiopterin:NAD+ oxidoreductase (EC 1.5.1.34, 1.6.99.7), encoded by 47715__SBML_DOTsSBML_DOT__peg_._2958.
- NADPH + H+ + Dihydrobiopterin ⇌ NADP + Tetrahydrobiopterin in the cytosol. 5,6,7,8-tetrahydrobiopterin:NADP+ oxidoreductase (EC 1.5.1.34), encoded by 47715__SBML_DOTsSBML_DOT__peg_._2958.
- ATP + L-Glutamate + Dihydropteroate → ADP + Phosphate + H+ + Dihydrofolate in the cytosol. 7,8-dihydropteroate:L-glutamate ligase (ADP-forming) (EC 6.3.2.12, 6.3.2.17), encoded by 47715__SBML_DOTsSBML_DOT__peg_._1488 and 47715__SBML_DOTsSBML_DOT__peg_._1488.
- ATP + L-Glutamate + Tetrahydrofolate → ADP + Phosphate + H+ + THF-L-glutamate in the cytosol. Tetrahydrofolate:L-glutamate gamma-ligase (ADP-forming) (EC 6.3.2.17), encoded by 47715__SBML_DOTsSBML_DOT__peg_._1488 and 47715__SBML_DOTsSBML_DOT__peg_._1488.

Genes: 47715__SBML_DOTsSBML_DOT__peg_._2958, 47715__SBML_DOTsSBML_DOT__peg_._1488

Subsystem: Folate biosynthesis